Cardiolipin Biosynthesis CL(i-12:0/i-12:0/a-21:0/i-13:0) (SMP0051141, PW052049)

Organism: Homo sapiens
Category: Disease

Summary:
Cardiolipin (CL) is an important component of the inner mitochondrial membrane where it constitutes about 20% of the total lipid composition. It is essential for the optimal function of numerous enzymes that are involved in mitochondrial energy metabolism. (Wikipedia) Cardiolipin biosynthesis occurs mainly in the mitochondria, but there also exists an alternative synthesis route for CDP-diacylglycerol that takes place in the endoplasmic reticulum. This second route may supplement this pathway. All membrane-localized enzymes are coloured dark green in the image. First, dihydroxyacetone phosphate (or glycerone phosphate) from glycolysis is used by the cytosolic enzyme glycerol-3-phosphate dehydrogenase [NAD(+)] to synthesize sn-glycerol 3-phosphate. Second, the mitochondrial outer membrane enzyme glycerol-3-phosphate acyltransferase esterifies an acyl-group to the sn-1 position of sn-glycerol 3-phosphate to form 1-acyl-sn-glycerol 3-phosphate (lysophosphatidic acid or LPA). Third, the enzyme 1-acyl-sn-glycerol-3-phosphate acyltransferase converts LPA into phosphatidic acid (PA or 1,2-diacyl-sn-glycerol 3-phosphate) by esterifying an acyl-group to the sn-2 position of the glycerol backbone. PA is then transferred to the inner mitochondrial membrane to continue cardiolipin synthesis. Fourth, magnesium-dependent phosphatidate cytidylyltransferase catalyzes the conversion of PA into CDP-diacylglycerol. Fifth, CDP-diacylglycerol--glycerol-3-phosphate 3-phosphatidyltransferase synthesizes phosphatidylglycerophosphate (PGP). Sixth, phosphatidylglycerophosphatase and protein-tyrosine phosphatase dephosphorylates PGP to form phosphatidylglycerol (PG). Last, cardiolipin synthase catalyzes the synthesis of cardiolipin by transferring a phosphatidyl group from a second CDP-diacylglycerol to PG. It requires a divalent metal cation cofactor. Newly synthesized cardiolipins undergo remodeling, a process carried out by the enzyme tafazzin. A mutated tafazzin gene disrupts this post-synthetic remodeling and causes Barth syndrome (BTHS), an X-linked human disease (PMID: 16973164). BTHS patients seem to lack acyl specificity and consequently, many potential cardiolipin species can exist (PMID: 16226238).

Steps:
1. NADH + Dihydroxyacetone phosphate + Hydrogen Ion => NAD + Glycerol 3-phosphate; catalyst: Glycerol-3-phosphate dehydrogenase [NAD(+)], cytoplasmic (GPD1)
2. Isododecanoyl-CoA + Glycerol 3-phosphate => Coenzyme A + LPA(i-12:0/0:0); catalyst: Glycerol-3-phosphate acyltransferase 1, mitochondrial (GPAM)
3. LPA(i-12:0/0:0) + Isododecanoyl-CoA => Coenzyme A + PA(i-12:0/i-12:0); catalyst: 1-acyl-sn-glycerol-3-phosphate acyltransferase epsilon (AGPAT5)
4. PA(i-12:0/i-12:0) + Cytidine triphosphate => Pyrophosphate + CDP-DG(i-12:0/i-12:0); catalyst: Phosphatidate cytidylyltransferase 2 (CDS2); EC 2.7.7.41
5. CDP-DG(i-12:0/i-12:0) + Glycerol 3-phosphate => Cytidine monophosphate + PGP(i-12:0/i-12:0); catalyst: CDP-diacylglycerol--glycerol-3-phosphate 3-phosphatidyltransferase, mitochondrial (PGS1); EC 2.7.8.5
6. Water + PGP(i-12:0/i-12:0) => PG(i-12:0/i-12:0) + Phosphate; catalyst: Phosphatidylglycerophosphatase and protein-tyrosine phosphatase 1 (PTPMT1)
7. PG(i-12:0/i-12:0) + CDP-DG(a-21:0/i-13:0) => CL(i-12:0/i-12:0/a-21:0/i-13:0) + Cytidine monophosphate; catalyst: Cardiolipin synthase (CRLS1)

Linked pathways:
Glycolysis via Dihydroxyacetone phosphate

Proteins:
Phosphatidate cytidylyltransferase 2 (CDS2, O95674); Cardiolipin synthase (CRLS1, Q9UJA2); CDP-diacylglycerol--glycerol-3-phosphate 3-phosphatidyltransferase, mitochondrial (PGS1, Q32NB8); Glycerol-3-phosphate acyltransferase 1, mitochondrial (GPAM, Q9HCL2); Glycerol-3-phosphate dehydrogenase [NAD(+)], cytoplasmic (GPD1, P21695); Phosphatidylglycerophosphatase and protein-tyrosine phosphatase 1 (PTPMT1, Q8WUK0); 1-acyl-sn-glycerol-3-phosphate acyltransferase epsilon (AGPAT5, Q9NUQ2)

Metabolites:
CDP-DG(a-21:0/i-13:0); CDP-DG(i-12:0/i-12:0); CL(i-12:0/i-12:0/a-21:0/i-13:0); Coenzyme A; Cytidine monophosphate; Cytidine triphosphate; Dihydroxyacetone phosphate; Glycerol 3-phosphate; Hydrogen Ion; Isododecanoyl-CoA; LPA(i-12:0/0:0); NAD; NADH; PA(i-12:0/i-12:0); PG(i-12:0/i-12:0); PGP(i-12:0/i-12:0); Phosphate; Pyrophosphate; Water

References:
PMID 16678169, PMID 21173190, PMID 22409430, PMID 18238778, PMID 16460752, PMID 24549054, PMID 7772607, PMID 14702039, PMID 17974005